A KEGG organism pathway
Organism: Wolbachia endosymbiont of Drosophila willistoni (Prokaryotes > Bacteria > Alphaproteobacteria > Wolbachia)
Projected from a reference pathway through KEGG orthologs, so not all of it need apply to this organism.
Only part of this genome's gene assignments is listed here.

Reactions
  N-Acetyl-L-glutamate => N-Acetyl-L-glutamate 5-phosphate. ATP + N-Acetyl-L-glutamate <=> ADP + N-Acetyl-L-glutamate 5-phosphate (R02649, EC 2.7.2.8). Catalysed by acetylglutamate kinase: argB (ABL518_03005).
  N-Acetyl-L-glutamate 5-semialdehyde => N-Acetylornithine. N-Acetylornithine + 2-Oxoglutarate <=> N-Acetyl-L-glutamate 5-semialdehyde + L-Glutamate (R02283, EC 2.6.1.11). Catalysed by acetylornithine/N-succinyldiaminopimelate aminotransferase: ABL518_01800.
  L-Glutamine => Carbamoyl phosphate. 2 ATP + L-Glutamine + HCO3- + H2O <=> 2 ADP + Orthophosphate + L-Glutamate + Carbamoyl phosphate (R00575, EC 6.3.5.5). Catalysed by carbamoyl-phosphate synthase large subunit: carB (ABL518_01850); carbamoyl-phosphate synthase small subunit: carA (ABL518_05330).
  L-Glutamine => Ammonia. L-Glutamine + H2O <=> L-Glutamate + Ammonia (R00256, EC 6.3.5.5). Catalysed by carbamoyl-phosphate synthase large subunit: carB; carbamoyl-phosphate synthase small subunit: carA.

The pathway described above: Arginine biosynthesis - Wolbachia endosymbiont of Drosophila willistoni
KEGG pathway wenw00220
Class: Metabolism > Amino acid metabolism
